One subsystem of blankName (saracardoso/Metabolic_Models), a genome-scale metabolic model of Homo sapiens: 572 reactions and 55 genes (part 1 of 4).

reaction | equation | compartment | EC | gene rule | PMID
uptake of 1-OH-midazolam-glucuronide into hepatocytes | 1'-OH-midazolam-glucuronide [extracellular] → 1'-OH-midazolam-glucuronide [cytosol] | several | - | - | 17498391 Closed in the default model.
beta oxidation of 3-S-hydroxy-pravastatin-CoA to tatranor-CoA derivative in hepatocytes, mitochondria | 2 CoA + 2 FAD + 2 H2O + 2 NAD+ + 3'-S-hydroxy-pravastatin-CoA → 2 acetyl-CoA + 2 FADH2 + 2 H+ + 2 NADH + O2 + 3'-S-hydroxy-pravastatin-tetranor-CoA | mitochondria | 1.3.99.-, 4.2.1.17, 1.1.1.211, 2.3.1.16 | ACADVL or HADHA or HADHB | 1680649
3HPVSTETCOAitm | 3'-S-hydroxy-pravastatin-tetranor-CoA [mitochondria] ⇌ 3'-S-hydroxy-pravastatin-tetranor-CoA [cytosol] | several | - | - | -
3HPVSTETCOAitx | 3'-S-hydroxy-pravastatin-tetranor-CoA [peroxisome] ⇌ 3'-S-hydroxy-pravastatin-tetranor-CoA [cytosol] | several | - | - | -
3HPVSTEThc | H2O + 3'-S-hydroxy-pravastatin-tetranor-CoA → CoA + H+ + 3'-S-hydroxy-pravastatin-tetranor | cytosol | - | - | -
efflux of 3-S-hydroxy-pravastatin-tetranor into bile | ATP [cytosol] + H2O [cytosol] + 3'-S-hydroxy-pravastatin-tetranor [cytosol] → ADP [cytosol] + H+ [cytosol] + Pi [cytosol] + 3'-S-hydroxy-pravastatin-tetranor [extracellular] | several | - | ABCC2 or ABCB11 or ABCG2 | 16714062, 17177112 Closed in the default model.
exit of 3-S-hydroxy-pravastatin-tetranor into hepatic vein | 3'-S-hydroxy-pravastatin-tetranor [cytosol] ⇌ 3'-S-hydroxy-pravastatin-tetranor [extracellular] | several | - | - | 1680649, 11192473, 9804052, 16714062, 18563955
formation of 3-methoxy-acetaminophen in hepatocytes | SAM + 3-hydroxy-acetaminophen → H+ + SAH + 3-methoxy-acetaminophen | cytosol | - | - | 6705983, 3936286, 12418493 Closed in the default model.
sulphation of 3-methoxy-acetaminophen in hepatocytes | PAPS + SAH + 3-methoxy-acetaminophen → PAP + SAM + sulphate-conjugate-3-methoxy-acetaminophen | cytosol | - | - | 1026559, 11215692 Closed in the default model.
efflux of sulphate-conjugate-3-methoxy-acetaminophen into hepatic vein | ATP [cytosol] + H2O [cytosol] + sulphate-conjugate-3-methoxy-acetaminophen [cytosol] → ADP [cytosol] + H+ [cytosol] + Pi [cytosol] + sulphate-conjugate-3-methoxy-acetaminophen [extracellular] | several | - | - | 1026559, 11215692 Closed in the default model.
3MEACMPitr | 3-methoxy-acetaminophen [cytosol] → 3-methoxy-acetaminophen [endoplasmic reticulum] | several | - | - | - Closed in the default model.
glucuronidation of 3-methoxy-acetaminophen in hepatocytes | SAH + UDP-glucuronate + 3-methoxy-acetaminophen → SAM + UDP + glucuronide-conjugate of 3-methoxy-acetaminophen | endoplasmic reticulum | 2.4.1.17 | UGT1A6 or UGT1A9 or UGT1A1 | 1026559, 11215692 Closed in the default model.
efflux of 3-OH-acetaminophen into hepatic vein | ATP [cytosol] + H2O [cytosol] + 3-hydroxy-acetaminophen [cytosol] → ADP [cytosol] + H+ [cytosol] + Pi [cytosol] + 3-hydroxy-acetaminophen [extracellular] | several | - | - | 1026559, 11215692 Closed in the default model.
oxidation of 3-alpha-iso-pravastatin to 5,6-epoxy-3-alpha-iso-pravastatin in hepatocytes | H+ + NADPH + O2 + 3-alpha-iso-pravastatin → H2O + NADP+ + 5,6-epoxy-3-alpha-iso-pravastatin | endoplasmic reticulum | 1.14.13.- | CYP3A4 | 9929499, 1680649, 9804052, 11192474 Closed in the default model.
56EPPVSitr | 5,6-epoxy-3-alpha-iso-pravastatin [endoplasmic reticulum] → 5,6-epoxy-3-alpha-iso-pravastatin [cytosol] | several | - | - | - Closed in the default model.
efflux of 5,6-epoxy-3-alpha-iso-pravastatin into bile | ATP [cytosol] + H2O [cytosol] + 5,6-epoxy-3-alpha-iso-pravastatin [cytosol] → ADP [cytosol] + H+ [cytosol] + Pi [cytosol] + 5,6-epoxy-3-alpha-iso-pravastatin [extracellular] | several | - | ABCC2 or ABCB11 or ABCG2 | 16714062, 17177112 Closed in the default model.
exit of 5,6-epoxy-3-alpha-iso-pravastatin into hepatic vein | 5,6-epoxy-3-alpha-iso-pravastatin [cytosol] → 5,6-epoxy-3-alpha-iso-pravastatin [extracellular] | several | - | - | 1680649, 11192473, 9804052, 16714062, 18563955 Closed in the default model.
exit of 5-hydroxy-fluvastatin-glucuronide into hepatic vein for excretion in urine | 5-hydroxy-fluvastatin-glucuronide [cytosol] → 5-hydroxy-fluvastatin-glucuronide [extracellular] | several | - | - | 8104114, 11368292 Closed in the default model.
conversion of 6-beta-carboxy simvastatin lactone to acid form | H2O + 6'-beta-carboxy-simvastatin-lactone form → H+ + 6'-beta-carboxy-simvastatin-acid form | cytosol | 3.1.1.2 | PON3 | 1976071, 9321523 Closed in the default model.
efflux of 6-beta-carboxy-simvastatin-acid form into bile | ATP [cytosol] + H2O [cytosol] + 6'-beta-carboxy-simvastatin-acid form [cytosol] → ADP [cytosol] + H+ [cytosol] + Pi [cytosol] + 6'-beta-carboxy-simvastatin-acid form [extracellular] | several | - | - | - Closed in the default model.
uptake of 6-beta-hydroxy-lovastatin by hepatocytes | 6'-beta-hydroxy-lovastatin lactone form [extracellular] → 6'-beta-hydroxy-lovastatin lactone form [cytosol] | several | - | - | 16714062, 19785645 Closed in the default model.
conversion of lactone form of 6-beta-hydroxy-lovastatin to acid form | H2O + 6'-beta-hydroxy-lovastatin lactone form → H+ + 6'-beta-hydroxy-lovastatin-acid form | cytosol | 3.1.1.2 | PON3 | 7905377 Closed in the default model.
acid catalyzed rearrangement of 6-beta-hydroxy-lovastatin-acid form | 6'-beta-hydroxy-lovastatin-acid form → 3'-hydroxy-iso-delta-4',5'-hydroxy acid form of lovastatin | cytosol | - | - | 7905377 Closed in the default model.
release of 3-hydroxy-iso-delta-4,5-hydroxy acid form of lovastatin into bile | ATP [cytosol] + H2O [cytosol] + 3'-hydroxy-iso-delta-4',5'-hydroxy acid form of lovastatin [cytosol] → ADP [cytosol] + H+ [cytosol] + Pi [cytosol] + 3'-hydroxy-iso-delta-4',5'-hydroxy acid form of lovastatin [extracellular] | several | - | ABCB1 | - Closed in the default model.
conversion of 6-beta-hydroxy-methyl simvastatin lactone to acid form | H2O + 6'-beta-hydroxy-methyl-simvastatin-lactone form → H+ + 6'-beta-hydroxy-methyl-simvastatin-acid form | cytosol | 3.1.1.2 | PON3 | 1976071, 9321523 Closed in the default model.
efflux of 6-beta-hydroxy-methyl-simvastatin-acid into bile | ATP [cytosol] + H2O [cytosol] + 6'-beta-hydroxy-methyl-simvastatin-acid form [cytosol] → ADP [cytosol] + H+ [cytosol] + Pi [cytosol] + 6'-beta-hydroxy-methyl-simvastatin-acid form [extracellular] | several | - | - | - Closed in the default model.
uptake of 6-exomethylene-lovastatin by hepatocytes | 6'-exomethylene-lovastatin lactone form [extracellular] → 6'-exomethylene-lovastatin lactone form [cytosol] | several | - | - | 16714062, 19785645 Closed in the default model.
conversion of lactone form of 6-exomethylene-lovastatin to acid form | H2O + 6'-exomethylene-lovastatin lactone form → H+ + 6'-exomethylene-lovastatin-acid form | cytosol | 3.1.1.2 | PON3 | 9929499, 15772423, 1929403 Closed in the default model.
release of 6-exomethylene-lovastatin-acid form into bile | ATP [cytosol] + H2O [cytosol] + 6'-exomethylene-lovastatin-acid form [cytosol] → ADP [cytosol] + H+ [cytosol] + Pi [cytosol] + 6'-exomethylene-lovastatin-acid form [extracellular] | several | - | ABCB1 | - Closed in the default model.
exit of 6-hydroxy-fluvastatin-glucuronide into hepatic vein for excretion in urine | 6-hydroxy-fluvastatin-glucuronide [cytosol] → 6-hydroxy-fluvastatin-glucuronide [extracellular] | several | - | - | 8104114, 11368292 Closed in the default model.
efflux of 6-hydroxy-fluvastatin into bile for excretion into faeces | ATP [cytosol] + H2O [cytosol] + 6-hydroxy-fluvastatin [cytosol] → ADP [cytosol] + H+ [cytosol] + Pi [cytosol] + 6-hydroxy-fluvastatin [extracellular] | several | - | - | - Closed in the default model.
oxidation of 3-alpha-iso-pravastatin to 7-hydroxy-3-alpha-iso-pravastatin in hepatocytes | H+ + NADPH + O2 + 3-alpha-iso-pravastatin → H2O + NADP+ + 7-hydroxy-3-alpha-iso-pravastatin | endoplasmic reticulum | 1.14.13.- | CYP3A4 | 9929499, 1680649, 9804052, 11192474 Closed in the default model.
7HPVSitr | 7-hydroxy-3-alpha-iso-pravastatin [endoplasmic reticulum] → 7-hydroxy-3-alpha-iso-pravastatin [cytosol] | several | - | - | - Closed in the default model.
efflux of 7-hydroxy-3-alpha-iso-pravastatin into bile | ATP [cytosol] + H2O [cytosol] + 7-hydroxy-3-alpha-iso-pravastatin [cytosol] → ADP [cytosol] + H+ [cytosol] + Pi [cytosol] + 7-hydroxy-3-alpha-iso-pravastatin [extracellular] | several | - | ABCC2 or ABCB11 or ABCG2 | 16714062, 17177112 Closed in the default model.
exit of 7-hydroxy-3-alpha-iso-pravastatin into hepatic vein | 7-hydroxy-3-alpha-iso-pravastatin [cytosol] → 7-hydroxy-3-alpha-iso-pravastatin [extracellular] | several | - | - | 1680649, 11192473, 9804052, 16714062, 18563955 Closed in the default model.
uptake of allopurinol by the enterocytes | H+ [extracellular] + allopurinol [extracellular] → H+ [cytosol] + allopurinol [cytosol] | several | - | SLC28A3 | 17655371 Closed in the default model.
oxidation of allopurinol to oxypurinol in hepatocytes | H2O + O2 + allopurinol → H2O2 + oxypurinol | cytosol | 1.17.3.2, 1.2.3.1 | AOX1 or XDH | 17655371
conjugation of oxypurinol to oxypurinol-1-riboside | oxypurinol + udp-ribose → H+ + UDP + oxypurinol-1-riboside | cytosol | - | - | 17655371 Closed in the default model.
release of oxypurinol-1-riboside into hepatic vein | oxypurinol-1-riboside [cytosol] → oxypurinol-1-riboside [extracellular] | several | - | - | 17655371 Closed in the default model.
conjugation of oxypurinol to oxypurinol-7-riboside | oxypurinol + udp-ribose → H+ + UDP + oxypurinol-7-riboside | cytosol | - | - | 17655371 Closed in the default model.
release of oxypurinol-7-riboside into hepatic vein | oxypurinol-7-riboside [cytosol] → oxypurinol-7-riboside [extracellular] | several | - | - | 17655371 Closed in the default model.
uptake of oxypurinol by hepatocytes | oxypurinol [extracellular] ⇌ oxypurinol [cytosol] | several | - | SLC22A7 | 17655371
release of oxypurinol into portal blood | H+ [cytosol] + oxypurinol [cytosol] → H+ [extracellular] + oxypurinol [extracellular] | several | - | - | 17655371 Closed in the default model.
uptake of allopurinol by the hepatocytes | allopurinol [extracellular] ⇌ allopurinol [cytosol] | several | - | SLC22A7 | 17655371
uptake of allopurinol by the enterocytes | Na+ [extracellular] + allopurinol [extracellular] → Na+ [cytosol] + allopurinol [cytosol] | several | - | SLC28A2 or SLC28A1 or SLC28A3 | 14625347, 17722647 Closed in the default model.
efflux of AM1Ac-cyclosporine into hepatic vein | AM1Ac (cyclosporine) [cytosol] → AM1Ac (cyclosporine) [extracellular] | several | - | - | 1788988, 8361996, 8595701, 3276417 Closed in the default model.
efflux of AM1c-glucuronide into bile | ATP [cytosol] + H2O [cytosol] + AM1c-glucuronide (cyclosporine) [cytosol] → ADP [cytosol] + H+ [cytosol] + Pi [cytosol] + AM1c-glucuronide (cyclosporine) [extracellular] | several | - | - | 8361996, 8595701, 3276417, 1788988 Closed in the default model.
release of S-carboxy ibuprofen glucuronide into hepatic vein | S-carboxy ibuprofen glucuronide [cytosol] → S-carboxy ibuprofen glucuronide [extracellular] | several | - | - | 9515184 Closed in the default model.
de-lactonization of cerivastatin-M31 to cerivastatin-M23 in hepatocytes | H+ + H2O + SAH + cerivastatin-M31 → SAM + cerivastatin-M23 | cytosol | - | - | 9172950, 11950779, 15801541 Closed in the default model.
efflux of cerivastatin-M23 into bile | ATP [cytosol] + H2O [cytosol] + cerivastatin-M23 [cytosol] → ADP [cytosol] + H+ [cytosol] + Pi [cytosol] + cerivastatin-M23 [extracellular] | several | - | ABCG2 | - Closed in the default model.
exit of cerivastatin-M23 into hepatic vein | cerivastatin-M23 [cytosol] → cerivastatin-M23 [extracellular] | several | - | - | 10976657 Closed in the default model.
exit of deoxy-fluvastatin-dinor into hepatic vein for excretion in urine | deoxy-fluvastatin-dinor [cytosol] ⇌ deoxy-fluvastatin-dinor [extracellular] | several | - | - | 8104114, 11368292
efflux of N-desisopropyl-fluvastatin into bile for excretion into faeces | ATP [cytosol] + H2O [cytosol] + N-desisopropyl-fluvastatin [cytosol] → ADP [cytosol] + H+ [cytosol] + Pi [cytosol] + N-desisopropyl-fluvastatin [extracellular] | several | - | - | - Closed in the default model.
efflux of 31-O-Desmethyl,19-Hydroxy,37, 39-Epoxy-tacrolimus into bile | ATP [cytosol] + H2O [cytosol] + 31-O-Desmethyl,19-Hydroxy,37, 39-Epoxy-tacrolimus [cytosol] → ADP [cytosol] + H+ [cytosol] + Pi [cytosol] + 31-O-Desmethyl,19-Hydroxy,37, 39-Epoxy-tacrolimus [extracellular] | several | - | - | 10348790, 17965516, 12190331, 7534100 Closed in the default model.
exit of 31-O-Desmethyl,19-Hydroxy,37, 39-Epoxy-tacrolimus into hepatic vein | 31-O-Desmethyl,19-Hydroxy,37, 39-Epoxy-tacrolimus [cytosol] → 31-O-Desmethyl,19-Hydroxy,37, 39-Epoxy-tacrolimus [extracellular] | several | - | - | 10348790, 17965516, 12190331, 7534100 Closed in the default model.
exit of des-isopropyl-dihydro-fluvastatin-tetranor-glucuronide into hepatic vein for excretion in urine | des-isopropyl-dihydro-fluvastatin-tetranor-glucuronide [cytosol] → des-isopropyl-dihydro-fluvastatin-tetranor-glucuronide [extracellular] | several | - | - | 8104114, 11368292 Closed in the default model.
exit of des-isopropyl-dihydro-fluvastatin-tetranor into hepatic vein for excretion in urine | des-isopropyl-dihydro-fluvastatin-tetranor [cytosol] → des-isopropyl-dihydro-fluvastatin-tetranor [extracellular] | several | - | - | 8104114, 11368292 Closed in the default model.
efflux of glucuronide-conjugate of 3-methoxy-acetaminophen into hepatic vein | ATP [cytosol] + H2O [cytosol] + glucuronide-conjugate of 3-methoxy-acetaminophen [cytosol] → ADP [cytosol] + H+ [cytosol] + Pi [cytosol] + glucuronide-conjugate of 3-methoxy-acetaminophen [extracellular] | several | - | - | 1026559, 11215692 Closed in the default model.
efflux of glucuronide-thiomethyl-acetaminophen conjugate into hepatic vein | ATP [cytosol] + H2O [cytosol] + glucuronide-thiomethyl-acetaminophen conjugate [cytosol] → ADP [cytosol] + H+ [cytosol] + Pi [cytosol] + glucuronide-thiomethyl-acetaminophen conjugate [extracellular] | several | - | - | 1026559, 11215692 Closed in the default model.
uptake of ibuprofen-R into hepatocytes | urate [cytosol] + ibuprofen-R [extracellular] → urate [extracellular] + ibuprofen-R [cytosol] | several | - | - | 9918568, 21389119, 10462545, 18309312, 12883891 Closed in the default model.
thioesterification of ibuprofen_R in hepatocytes | ATP + CoA + ibuprofen-R → AMP + PPi + ibuprofen-CoA-R form | cytosol | 6.2.1.3 | ACSL1 | 10725307, 1859831, 8381432, 18988084
chiral conversion of R to S form of iburpofen in hepatocytes | ibuprofen-CoA-R form ⇌ ibuprofen-CoA-S form | cytosol | 5.1.99.4 | AMACR | 8381432, 19949916
hydrolysis of ibuprofen-CoA in hepatocytes | H2O + ibuprofen-CoA-S form → CoA + H+ + ibuprofen-S | cytosol | 3.1.2.2, 3.1.2.27, 3.1.2.- | ACOT8 or ACOT2 or ACOT11 or ACOT4 | 9299485 Closed in the default model.
biliary excretion of ibuprofen from hepatocytes | ATP [cytosol] + H2O [cytosol] + ibuprofen-S [cytosol] → ADP [cytosol] + H+ [cytosol] + Pi [cytosol] + ibuprofen-S [extracellular] | several | - | - | 20032540 Closed in the default model.
uptake of ibuprofen-S into hepatocytes | urate [cytosol] + ibuprofen-S [extracellular] → urate [extracellular] + ibuprofen-S [cytosol] | several | - | - | 9918568, 21389119, 10462545, 18309312, 12883891 Closed in the default model.
IBUP_Sitr | ibuprofen-S [cytosol] → ibuprofen-S [endoplasmic reticulum] | several | - | - | - Closed in the default model.
glucuronidation of ibuprofen in hepatocytes | UDP-glucuronate + ibuprofen-S → UDP + ibuprofen acyl glucuronide | endoplasmic reticulum | 2.4.1.17 | UGT2B7 or UGT1A9 or UGT1A3 | 21862693, 11154740, 10836148, 20926620 Closed in the default model.
IBUPGLUCitr | ibuprofen acyl glucuronide [endoplasmic reticulum] → ibuprofen acyl glucuronide [cytosol] | several | - | - | - Closed in the default model.
release of iboprofen acyl glucuronides into the portal blood | ATP [cytosol] + H2O [cytosol] + ibuprofen acyl glucuronide [cytosol] → ADP [cytosol] + H+ [cytosol] + Pi [cytosol] + ibuprofen acyl glucuronide [extracellular] | several | - | - | 19889793 Closed in the default model.
uptake of ibuprofen acyl glucuronide into hepatocytes | ibuprofen acyl glucuronide [extracellular] → ibuprofen acyl glucuronide [cytosol] | several | - | - | - Closed in the default model.
oxidation of S-ibuprofen to 1-hydroxy ibuprofen | H+ + NADPH + O2 + ibuprofen-S → H2O + NADP+ + 1-hydroxy S-ibuprofen | endoplasmic reticulum | 1.14.13.- | CYP2C9 | 12296989 Closed in the default model.
glucuronidation of 1-hydroxy ibuprofen | UDP-glucuronate + 1-hydroxy S-ibuprofen → UDP + 1-hydroxy S-ibuprofen-glucuronide | endoplasmic reticulum | 2.4.1.17 | UGT2B7 or UGT1A9 or UGT1A3 | 9515184 Closed in the default model.
1HIBUPGLUitr | 1-hydroxy S-ibuprofen-glucuronide [endoplasmic reticulum] → 1-hydroxy S-ibuprofen-glucuronide [cytosol] | several | - | - | - Closed in the default model.
release of 1-hydroxy S-ibuprofen-glucuronide into hepatic vein | 1-hydroxy S-ibuprofen-glucuronide [cytosol] → 1-hydroxy S-ibuprofen-glucuronide [extracellular] | several | - | - | 9515184 Closed in the default model.
1HIBUP_Sitr | 1-hydroxy S-ibuprofen [endoplasmic reticulum] → 1-hydroxy S-ibuprofen [cytosol] | several | - | - | - Closed in the default model.
release of 1-hydroxy-ibuprofen into hepatic vein | 1-hydroxy S-ibuprofen [cytosol] → 1-hydroxy S-ibuprofen [extracellular] | several | - | - | 9515184 Closed in the default model.
oxidation of S-ibuprofen to 2-hydroxy-ibuprofen in heaptocytes | H+ + NADPH + O2 + ibuprofen-S → H2O + NADP+ + 2-hydroxy-S-ibuprofen | endoplasmic reticulum | 1.14.13.-, 1.14.14.1 | CYP2C9 or CYP2C8 or CYP3A4 or CYP2C19 | 9296349, 12296989, 18787056 Closed in the default model.
glucuronidation of S-2-hydroxy ibuprofen | UDP-glucuronate + 2-hydroxy-S-ibuprofen → UDP + 2-hydroxy S-ibuprofen-glucuronide | endoplasmic reticulum | 2.4.1.17 | UGT2B7 or UGT1A9 or UGT1A3 | 9515184 Closed in the default model.
2HIBUPGLUC_Sitr | 2-hydroxy S-ibuprofen-glucuronide [endoplasmic reticulum] → 2-hydroxy S-ibuprofen-glucuronide [cytosol] | several | - | - | - Closed in the default model.
release of 2-hydroxy S-ibuprofen-glucuronide into hepatic vein | 2-hydroxy S-ibuprofen-glucuronide [cytosol] → 2-hydroxy S-ibuprofen-glucuronide [extracellular] | several | - | - | 9515184 Closed in the default model.
2HIBUP_Sitr | 2-hydroxy-S-ibuprofen [endoplasmic reticulum] → 2-hydroxy-S-ibuprofen [cytosol] | several | - | - | - Closed in the default model.
release of S-2-hydroxy-ibuprofen into hepatic vein | 2-hydroxy-S-ibuprofen [cytosol] → 2-hydroxy-S-ibuprofen [extracellular] | several | - | - | 9515184 Closed in the default model.
oxidation of S-ibuprofen to 3-hydroxy-ibuprofen in heaptocytes | H+ + NADPH + O2 + ibuprofen-S → H2O + NADP+ + 3-hydroxy S-ibuprofen | endoplasmic reticulum | 1.14.13.-, 1.14.14.1 | CYP2C9 or CYP2C8 or CYP3A4 or CYP2C19 | 9296349, 18787056 Closed in the default model.
glucuronidation of S-3-hydroxy ibuprofen | UDP-glucuronate + 3-hydroxy S-ibuprofen → UDP + 3-hydroxy S-ibuprofen-glucuronide | endoplasmic reticulum | 2.4.1.17 | UGT2B7 or UGT1A9 or UGT1A3 | 9515184 Closed in the default model.
3HIBUPGLUC_Sitr | 3-hydroxy S-ibuprofen-glucuronide [endoplasmic reticulum] → 3-hydroxy S-ibuprofen-glucuronide [cytosol] | several | - | - | - Closed in the default model.
release of 3-hydroxy S-ibuprofen-glucuronide into hepatic vein | 3-hydroxy S-ibuprofen-glucuronide [cytosol] → 3-hydroxy S-ibuprofen-glucuronide [extracellular] | several | - | - | 9515184 Closed in the default model.
3HIBUP_Sitr | 3-hydroxy S-ibuprofen [endoplasmic reticulum] → 3-hydroxy S-ibuprofen [cytosol] | several | - | - | - Closed in the default model.
release of S-3-hydroxy-ibuprofen into hepatic vein | 3-hydroxy S-ibuprofen [cytosol] → 3-hydroxy S-ibuprofen [extracellular] | several | - | - | 9515184 Closed in the default model.
oxidation of S-3-hydroxy ibuprofen to S-carboxy ibuprofen | O2 + 3-hydroxy S-ibuprofen → H+ + H2O + S-carboxy ibuprofen | cytosol | 1.14.13.- | CYP2C9 | 9515184, 12296989, 9296349 Closed in the default model.
release of S-carboxy ibuprofen into hepatic vein | S-carboxy ibuprofen [cytosol] → S-carboxy ibuprofen [extracellular] | several | - | - | 9515184 Closed in the default model.
CARIBUP_Sitr | S-carboxy ibuprofen [cytosol] → S-carboxy ibuprofen [endoplasmic reticulum] | several | - | - | - Closed in the default model.
glucuronidation of S-carboxy ibuprofen | UDP-glucuronate + S-carboxy ibuprofen → UDP + S-carboxy ibuprofen glucuronide | endoplasmic reticulum | 2.4.1.17 | UGT2B7 or UGT1A9 or UGT1A3 | 9515184 Closed in the default model.
passive diffusion of ibuprofen_S | ibuprofen-S [extracellular] → ibuprofen-S [cytosol] | several | - | - | 20726987 Closed in the default model.
taurine conjugation of S-ibuprofen | taurine + ibuprofen-CoA-S form → CoA + H+ + taurine conjugate of S-ibuprofen | cytosol | - | - | -
release of taurine conjugate of S-ibuprofen into hepatic vein | taurine conjugate of S-ibuprofen [cytosol] ⇌ taurine conjugate of S-ibuprofen [extracellular] | several | - | - | 9515184
passive diffusion of ibuprofen_R | ibuprofen-R [extracellular] ⇌ ibuprofen-R [cytosol] | several | - | - | 20726987
IBUP_Ritr | ibuprofen-R [cytosol] → ibuprofen-R [endoplasmic reticulum] | several | - | - | - Closed in the default model.
oxidation of R-ibuprofen to 2-hydroxy-ibuprofen in heaptocytes | H+ + NADPH + O2 + ibuprofen-R → H2O + NADP+ + 2-hydroxy-R-ibuprofen | endoplasmic reticulum | 1.14.13.-, 1.14.14.1 | CYP2C9 or CYP2C8 or CYP3A4 or CYP2C19 | 9296349, 18787056 Closed in the default model.
2HIBUP_Ritr | 2-hydroxy-R-ibuprofen [endoplasmic reticulum] → 2-hydroxy-R-ibuprofen [cytosol] | several | - | - | - Closed in the default model.
release of R-2-hydroxy-ibuprofen into hepatic vein | 2-hydroxy-R-ibuprofen [cytosol] → 2-hydroxy-R-ibuprofen [extracellular] | several | - | - | 9515184 Closed in the default model.
oxidation of R-ibuprofen to 3-hydroxy-ibuprofen in heaptocytes | H+ + NADPH + O2 + ibuprofen-R → H2O + NADP+ + 3-hydroxy R-ibuprofen | endoplasmic reticulum | 1.14.13.-, 1.14.14.1 | CYP2C9 or CYP2C8 or CYP3A4 or CYP2C19 | 9296349, 18787056 Closed in the default model.
3HIBUP_Ritr | 3-hydroxy R-ibuprofen [endoplasmic reticulum] → 3-hydroxy R-ibuprofen [cytosol] | several | - | - | - Closed in the default model.
release of R-3-hydroxy-ibuprofen into hepatic vein | 3-hydroxy R-ibuprofen [cytosol] → 3-hydroxy R-ibuprofen [extracellular] | several | - | - | 9515184 Closed in the default model.
oxidation of R-3-hydroxy ibuprofen to R-carboxy ibuprofen | O2 + 3-hydroxy R-ibuprofen → H+ + H2O + R-carboxy ibuprofen | cytosol | 1.14.13.- | CYP2C9 | 9515184, 12296989, 9296349 Closed in the default model.
release of R-carboxy ibuprofen into hepatic vein | R-carboxy ibuprofen [cytosol] → R-carboxy ibuprofen [extracellular] | several | - | - | 9515184 Closed in the default model.
uptake of Losartan-E3174 into hepatocytes via diffusion | Losartan-E3174/ losartan-M6 [extracellular] → Losartan-E3174/ losartan-M6 [cytosol] | several | - | - | 16029066 Closed in the default model.
efflux of Losartan-N1-glucuronide into hepatic vein | Losartan-N1-glucuronide [cytosol] → Losartan-N1-glucuronide [extracellular] | several | - | - | 9918907, 16029066, 9518174, 1352222 Closed in the default model.
efflux of Losartan-M1 into hepatic vein | Losartan-M1 [cytosol] → Losartan-M1 [extracellular] | several | - | - | 9918907, 16029066, 9518174, 1352222 Closed in the default model.
efflux of Losartan-M2 into hepatic vein | Losartan-M2 [cytosol] → Losartan-M2 [extracellular] | several | - | - | 9918907, 16029066, 9518174, 1352222 Closed in the default model.
efflux of Losartan-M4 (glucuronide derivative) into hepatic vein | Losartan-M4 (glucuronide derivative) [cytosol] → Losartan-M4 (glucuronide derivative) [extracellular] | several | - | - | 9918907, 16029066, 9518174, 1352222 Closed in the default model.
efflux of Losartan-M5 into hepatic vein | Losartan-M5 [cytosol] → Losartan-M5 [extracellular] | several | - | - | 9918907, 16029066, 9518174, 1352222 Closed in the default model.
uptake of Losartan-N2-glucuronide / Losartan-M7 into hepatocytes via diffusion | Losartan-N2-glucuronide / Losartan-M7 [extracellular] → Losartan-N2-glucuronide / Losartan-M7 [cytosol] | several | - | - | 16029066 Closed in the default model.
efflux of N-desmethyl-rosuvastatin into bile | ATP [cytosol] + H2O [cytosol] + N-desmethyl-rosuvastatin [cytosol] → ADP [cytosol] + H+ [cytosol] + Pi [cytosol] + N-desmethyl-rosuvastatin [extracellular] | several | - | ABCG2 | - Closed in the default model.
oxidation of nifepine to nitropyridine metabolite in hepatocytes | NADP+ + nifedipine → H+ + NADPH + Nitropyridine metabolite of nifedipine | cytosol | - | - | 3203042, 12814972, 3609112 Closed in the default model.
exit of nitropyridine metabolite of nifedipine into portal vein | Nitropyridine metabolite of nifedipine [cytosol] → Nitropyridine metabolite of nifedipine [extracellular] | several | - | - | 3203042 Closed in the default model.
NFDNPYitr | Nitropyridine metabolite of nifedipine [cytosol] → Nitropyridine metabolite of nifedipine [endoplasmic reticulum] | several | - | - | - Closed in the default model.
demethylation of nitropyridine metabolite of nifedipine in hepatocytes | SAH + Nitropyridine metabolite of nifedipine → SAM + acid metabolite of nifedipine | endoplasmic reticulum | - | - | 3203042, 12814972, 3609112 Closed in the default model.
oxidation of acid metabolite of nifedipine in hepatocytes | H+ + NADPH + O2 + acid metabolite of nifedipine → H2O + NADP+ + hydroxy metabolite of nifedipine | endoplasmic reticulum | 1.14.13.-, 1.14.14.1 | CYP3A5 or CYP3A4 | 3203042, 12814972, 3609112 Closed in the default model.
NFDOHitr | hydroxy metabolite of nifedipine [endoplasmic reticulum] → hydroxy metabolite of nifedipine [cytosol] | several | - | - | - Closed in the default model.
lactonization of hydroxy metabolite of nifedipine in hepatocytes | H+ + hydroxy metabolite of nifedipine → H2O + lactone form of nifedipine | cytosol | - | - | 3203042, 12814972, 3609112 Closed in the default model.
exit of lactone form of nifedipine into portal vein | lactone form of nifedipine [cytosol] → lactone form of nifedipine [extracellular] | several | - | - | 3203042 Closed in the default model.
exit of hydroxy metabolite of nifedipine into portal vein | hydroxy metabolite of nifedipine [cytosol] → hydroxy metabolite of nifedipine [extracellular] | several | - | - | 3203042 Closed in the default model.
NFDACitr | acid metabolite of nifedipine [endoplasmic reticulum] → acid metabolite of nifedipine [cytosol] | several | - | - | - Closed in the default model.
exit of acid metabolite of nifedipine into portal vein | acid metabolite of nifedipine [cytosol] → acid metabolite of nifedipine [extracellular] | several | - | - | 3203042 Closed in the default model.
efflux of pitavastatin-M3 into bile | ATP [cytosol] + H2O [cytosol] + pitavastatin-M3 [cytosol] → ADP [cytosol] + H+ [cytosol] + Pi [cytosol] + pitavastatin-M3 [extracellular] | several | - | ABCG2 | - Closed in the default model.
efflux of rosuvastatin-5S-lactone into bile | ATP [cytosol] + H2O [cytosol] + rosuvastatin-5S-lactone [cytosol] → ADP [cytosol] + H+ [cytosol] + Pi [cytosol] + rosuvastatin-5S-lactone [extracellular] | several | - | ABCG2 | - Closed in the default model.
conversion of lactone to open acid form of rosuvastatin | 2 H2O + rosuvastatin-5S-lactone → 2 H+ + rosuvastatin | cytosol | 3.1.1.81 | PON3 | 14693307, 11256847, 22108655, 11950779, 15801541 Closed in the default model.
efflux of rosuvastatin by BCRP from the enterocytes into lumen | ATP [cytosol] + H2O [cytosol] + rosuvastatin [cytosol] → ADP [cytosol] + H+ [cytosol] + Pi [cytosol] + rosuvastatin [extracellular] | several | - | ABCG2 | - Closed in the default model.
uptake of rosuvastatin by enterocytes | HCO3- [cytosol] + rosuvastatin [extracellular] → HCO3- [extracellular] + rosuvastatin [cytosol] | several | - | SLCO1A2 or SLCO2B1 | - Closed in the default model.
exit of rosuvastatin into hepatic vein | rosuvastatin [cytosol] → rosuvastatin [extracellular] | several | - | - | 11256847, 14693307 Closed in the default model.
RSVitr | rosuvastatin [cytosol] → rosuvastatin [endoplasmic reticulum] | several | - | - | - Closed in the default model.
demethylation of rosuvastatin in hepatocytes | H+ + NADPH + O2 + 2 SAH + rosuvastatin → H2O2 + NADP+ + 2 SAM + N-desmethyl-rosuvastatin | endoplasmic reticulum | 1.14.13.- | CYP2C9 or CYP2C19 | 14693307, 11256847, 22108655 Closed in the default model.
glucuronidation of rosuvastatin in hepatocytes | 2 UDP-glucuronate + rosuvastatin → 2 UDP + rosuvastatin-glucuronide | endoplasmic reticulum | - | - | 14693307, 11256847, 22108655 Closed in the default model.
spontaneous conversion to rosuvastatin-5S-lactone in hepatocytes | rosuvastatin-glucuronide → 2 glucuronate + rosuvastatin-5S-lactone | endoplasmic reticulum | - | - | 14693307, 11256847, 22108655, 11950779, 15801541 Closed in the default model.
beta-glucuronidase of rosuvastatin-glucuronide in hepatocytes | 2 H2O + rosuvastatin-glucuronide → 2 glucuronate + 2 H+ + rosuvastatin | endoplasmic reticulum | - | - | 14693307, 11256847, 22108655, 11950779, 15801541 Closed in the default model.
efflux of thiomethyl-sulphoxide-acetaminophen-glucuronide into hepatic vein | ATP [cytosol] + H2O [cytosol] + thiomethyl-sulphoxide-acetaminophen-glucuronide [cytosol] → ADP [cytosol] + H+ [cytosol] + Pi [cytosol] + thiomethyl-sulphoxide-acetaminophen-glucuronide [extracellular] | several | - | - | 1026559, 11215692 Closed in the default model.
3HPVSCOAitm | 3'-S-hydroxy-pravastatin-CoA [mitochondria] ⇌ 3'-S-hydroxy-pravastatin-CoA [cytosol] | several | - | - | -
3HPVSCOAitx | 3'-S-hydroxy-pravastatin-CoA [cytosol] ⇌ 3'-S-hydroxy-pravastatin-CoA [peroxisome] | several | - | - | -
beta oxidation of 3-S-hydroxy-pravastatin-CoA to tetranor-CoA in hepatocytes, peroxisomes | 2 CoA + 2 H2O + 2 NAD+ + O2 + 3'-S-hydroxy-pravastatin-CoA → 2 acetyl-CoA + 2 H+ + 2 H2O2 + 2 NADH + 3'-S-hydroxy-pravastatin-tetranor-CoA | peroxisome | 1.3.3.6, 4.2.1.17, 1.1.1.35, 2.3.1.16 | ACAA1 or EHHADH or HSD17B4 or ACOX1 | 1680649
3ISPVSitr | 3-alpha-iso-pravastatin [endoplasmic reticulum] → 3-alpha-iso-pravastatin [cytosol] | several | - | - | - Closed in the default model.
efflux of 3-alpha-iso-pravastatin into bile | ATP [cytosol] + H2O [cytosol] + 3-alpha-iso-pravastatin [cytosol] → ADP [cytosol] + H+ [cytosol] + Pi [cytosol] + 3-alpha-iso-pravastatin [extracellular] | several | - | ABCC2 or ABCB11 or ABCG2 | 16714062, 17177112 Closed in the default model.
uptake of 3-alpha-iso-pravastatin by hepatocytes | HCO3- [cytosol] + 3-alpha-iso-pravastatin [extracellular] → HCO3- [extracellular] + 3-alpha-iso-pravastatin [cytosol] | several | - | SLCO1B1 or SLCO2B1 | 17177112 Closed in the default model.
3-alpha-iso-pravastatin exit into portal blood | 3-alpha-iso-pravastatin [cytosol] → 3-alpha-iso-pravastatin [extracellular] | several | - | - | 11192473 Closed in the default model.
3OHACMPitr | 3-hydroxy-acetaminophen [cytosol] → 3-hydroxy-acetaminophen [endoplasmic reticulum] | several | - | - | - Closed in the default model.
5OHFVSGLUitr | 5-hydroxy-fluvastatin-glucuronide [cytosol] → 5-hydroxy-fluvastatin-glucuronide [endoplasmic reticulum] | several | - | - | - Closed in the default model.
6CSMVitr | 6'-beta-carboxy-simvastatin-lactone form [cytosol] → 6'-beta-carboxy-simvastatin-lactone form [endoplasmic reticulum] | several | - | - | - Closed in the default model.

Subsystem: Drug metabolism